One subsystem of Lactobacillus gasseri 224-1 (Tjmoutinho/Lactobacillus), a genome-scale metabolic model of Lactobacillus gasseri: 3 reactions and 1 gene.
The model file names no subsystems; reactions are grouped by the subsystem or pathway that their identifiers have in BiGG, VMH, KEGG or MetaCyc, so a group may be only a fragment of its pathway.

- Acetyl-CoA + Propionyl-CoA ⇌ CoA + 2-Methylacetoacetyl-CoA in the cytosol. acetyl-CoA:propanoyl-CoA 2-C-acetyltransferase (EC 2.3.1.16, 2.3.1.9), encoded by 679196_._3_._peg_._706.
- H2O + NAD + L-Leucine → NADH + NH3 + H+ + 4MOP in the cytosol. L-leucine:NAD+ oxidoreductase(deaminating) (EC 1.4.1.9), no gene assigned.
- 2-Oxoglutarate + L-Leucine → L-Glutamate + 4MOP in the cytosol. L-Leucine:2-oxoglutarate aminotransferase (EC 2.6.1.42, 2.6.1.6, 2.6.1.67), no gene assigned.

Subsystem: Valine, leucine and isoleucine degradation